# Cardiolipin Biosynthesis CL(a-13:0/14:0/i-18:0/19:0) (SMP0230832)

Organism: Homo sapiens
Category: Metabolite Pathway / Metabolic

## Summary
Cardiolipin (CL) is an important component of the inner mitochondrial membrane where it constitutes about 20% of the total lipid composition. It is essential for the optimal function of numerous enzymes that are involved in mitochondrial energy metabolism (Wikipedia). Cardiolipin biosynthesis occurs mainly in the mitochondria, but there also exists an alternative synthesis route for CDP-diacylglycerol that takes place in the endoplasmic reticulum. This second route may supplement this pathway. All membrane-localized enzymes are coloured dark green in the image. First, dihydroxyacetone phosphate (or glycerone phosphate) from glycolysis is used by the cytosolic enzyme glycerol-3-phosphate dehydrogenase [NAD(+)] to synthesize sn-glycerol 3-phosphate. Second, the mitochondrial outer membrane enzyme glycerol-3-phosphate acyltransferase esterifies an acyl-group to the sn-1 position of sn-glycerol 3-phosphate to form 1-acyl-sn-glycerol 3-phosphate (lysophosphatidic acid or LPA). Third, the enzyme 1-acyl-sn-glycerol-3-phosphate acyltransferase converts LPA into phosphatidic acid (PA or 1,2-diacyl-sn-glycerol 3-phosphate) by esterifying an acyl-group to the sn-2 position of the glycerol backbone. PA is then transferred to the inner mitochondrial membrane to continue cardiolipin synthesis. Fourth, magnesium-dependent phosphatidate cytidylyltransferase catalyzes the conversion of PA into CDP-diacylglycerol. Fifth, CDP-diacylglycerol--glycerol-3-phosphate 3-phosphatidyltransferase synthesizes phosphatidylglycerophosphate (PGP). Sixth, phosphatidylglycerophosphatase and protein-tyrosine phosphatase dephosphorylates PGP to form phosphatidylglycerol (PG). Last, cardiolipin synthase catalyzes the synthesis of cardiolipin by transferring a phosphatidyl group from a second CDP-diacylglycerol to PG. It requires a divalent metal cation cofactor.

## Reactions among these elements
1. Dihydroxyacetone phosphate + NADH => Glycerol 3-phosphate + NAD; enzyme: Glycerol-3-phosphate dehydrogenase [NAD(+)], cytoplasmic (GPD1)
2. Anteisotridecanoyl-CoA + Glycerol 3-phosphate => Coenzyme A + LysoPA(a-13:0/0:0); enzyme: Glycerol-3-phosphate acyltransferase (GPAM)

## Proteins
Glycerol-3-phosphate dehydrogenase [NAD(+)], cytoplasmic (GPD1, P21695); 1-Acyl-sn-glycerol-3-phosphate acyltransferase epsilon (AGPAT5, Q9NUQ2); Phosphatidate cytidylyltransferase 2 (CDS2, O95674); CDP-diacylglycerol--glycerol-3-phosphate 3-phosphatidyltransferase, mitochondrial (PGS1, Q32NB8); Phosphatidylglycerophosphatase and protein-tyrosine phosphatase 1 (PTPMT1, Q8WUK0); Cardiolipin synthase (CRLS1, Q9UJA2); Glycerol-3-phosphate acyltransferase

## Genes in the diagram
GPAM

## Metabolites
Anteisotridecanoyl-CoA; Coenzyme A; Cytidine monophosphate; Cytidine triphosphate; Dihydroxyacetone phosphate; Glycerol 3-phosphate; Hydrogen Ion; LysoPA(a-13:0/0:0); NAD; NADH; PG(16:0/16:0); Phosphate; Pyrophosphate; Tetradecanoyl-CoA ; Water

## References
PMID 16678169, PMID 21173190, PMID 22409430, PMID 16460752, PMID 24549054, PMID 7772607, PMID 14702039, PMID 17974005